Cardiolipin Biosynthesis CL(18:0/16:1(9Z)/22:6(4Z,7Z,10Z,13Z,16Z,19Z)/18:2(9Z,12Z)) (SMP0212338)

Organism: Homo sapiens
Category: Metabolite Pathway / Metabolic

Summary
Cardiolipin (CL) is an important component of the inner mitochondrial membrane where it constitutes about 20% of the total lipid composition. It is essential for the optimal function of numerous enzymes that are involved in mitochondrial energy metabolism (Wikipedia). Cardiolipin biosynthesis occurs mainly in the mitochondria, but there also exists an alternative synthesis route for CDP-diacylglycerol that takes place in the endoplasmic reticulum. This second route may supplement this pathway. All membrane-localized enzymes are coloured dark green in the image. First, dihydroxyacetone phosphate (or glycerone phosphate) from glycolysis is used by the cytosolic enzyme glycerol-3-phosphate dehydrogenase [NAD(+)] to synthesize sn-glycerol 3-phosphate. Second, the mitochondrial outer membrane enzyme glycerol-3-phosphate acyltransferase esterifies an acyl-group to the sn-1 position of sn-glycerol 3-phosphate to form 1-acyl-sn-glycerol 3-phosphate (lysophosphatidic acid or LPA). Third, the enzyme 1-acyl-sn-glycerol-3-phosphate acyltransferase converts LPA into phosphatidic acid (PA or 1,2-diacyl-sn-glycerol 3-phosphate) by esterifying an acyl-group to the sn-2 position of the glycerol backbone. PA is then transferred to the inner mitochondrial membrane to continue cardiolipin synthesis. Fourth, magnesium-dependent phosphatidate cytidylyltransferase catalyzes the conversion of PA into CDP-diacylglycerol. Fifth, CDP-diacylglycerol--glycerol-3-phosphate 3-phosphatidyltransferase synthesizes phosphatidylglycerophosphate (PGP). Sixth, phosphatidylglycerophosphatase and protein-tyrosine phosphatase dephosphorylates PGP to form phosphatidylglycerol (PG). Last, cardiolipin synthase catalyzes the synthesis of cardiolipin by transferring a phosphatidyl group from a second CDP-diacylglycerol to PG. It requires a divalent metal cation cofactor.

Reactions among these elements
1. Dihydroxyacetone phosphate + NADH => Glycerol 3-phosphate + NAD; catalysed by Glycerol-3-phosphate dehydrogenase [NAD(+)], cytoplasmic (GPD1)
2. LysoPA(18:0/0:0) + Palmitoleyl-CoA => PA(18:0/16:1(9Z)) + Coenzyme A; catalysed by 1-Acyl-sn-glycerol-3-phosphate acyltransferase epsilon (AGPAT5)
3. Cytidine triphosphate + PA(18:0/16:1(9Z)) => Pyrophosphate + CDP-DG(18:0/16:1(9Z)); catalysed by Phosphatidate cytidylyltransferase 2 (CDS2)
4. CDP-DG(18:0/16:1(9Z)) + Glycerol 3-phosphate => PGP(18:0/16:1(9Z)) + Cytidine monophosphate; catalysed by CDP-diacylglycerol--glycerol-3-phosphate 3-phosphatidyltransferase, mitochondrial (PGS1)

Proteins
Glycerol-3-phosphate dehydrogenase [NAD(+)], cytoplasmic (GPD1, P21695); 1-Acyl-sn-glycerol-3-phosphate acyltransferase epsilon (AGPAT5, Q9NUQ2); Phosphatidate cytidylyltransferase 2 (CDS2, O95674); CDP-diacylglycerol--glycerol-3-phosphate 3-phosphatidyltransferase, mitochondrial (PGS1, Q32NB8); Phosphatidylglycerophosphatase and protein-tyrosine phosphatase 1 (PTPMT1, Q8WUK0); Cardiolipin synthase (CRLS1, Q9UJA2); Glycerol-3-phosphate acyltransferase

Genes in the diagram
GPAM

Metabolites
CDP-DG(18:0/16:1(9Z)); CDP-DG(22:6(4Z,7Z,10Z,13Z,16Z,19Z)/18:2(9Z,12Z)); Coenzyme A; Cytidine monophosphate; Cytidine triphosphate; Dihydroxyacetone phosphate; Glycerol 3-phosphate; Heptadecanoyl-CoA; Hydrogen Ion; LysoPA(18:0/0:0); NAD; NADH; PA(18:0/16:1(9Z)); Palmitoleyl-CoA; PG(16:0/16:0); PGP(18:0/16:1(9Z)); Phosphate; Pyrophosphate; Water

References
PMID 16678169, PMID 21173190, PMID 22409430, PMID 18238778, PMID 24549054, PMID 7772607, PMID 14702039, PMID 17974005